One subsystem of Achromobacter xylosoxidans GCA_001298895.1 (cristalzucsd/Achromobacter_xylosoxidans), a genome-scale metabolic model of Achromobacter xylosoxidans: 4 reactions.
The model file names no subsystems; reactions are grouped by the subsystem or pathway that their identifiers have in BiGG, VMH, KEGG or MetaCyc, so a group may be only a fragment of its pathway.

reaction | equation | compartment | EC | gene rule | PMID
Aminopeptidase | H2O + Gly glu L ⇌ L-Glutamate + Glycine | cytoplasm | - | - | -
Aminopeptidase | H2O + Gly asn L ⇌ Glycine + L-Asparagine | cytoplasm | - | - | -
Aminopeptidase | H2O + Gly pro L → Glycine + L-Proline | cytoplasm | - | - | -
Aminopeptidase | H2O + Ala L asp L ⇌ L-Aspartate + L-Alanine | cytoplasm | - | - | -

Subsystem: Amino Acid Metabolism